Valine, leucine and isoleucine degradation in Ruminococcus champanellensis 18P13 JCM 17042 type strain 18P13
Subsystem of EMBL GEMs Ruminococcus champanellensis 18P13 JCM 17042 type strain 18P13, a genome-scale metabolic model of Ruminococcus champanellensis 18P13 JCM 17042 type strain 18P13. It holds 3 reactions and 1 gene.
The model file names no subsystems; reactions are grouped by the subsystem or pathway that their identifiers have in BiGG, VMH, KEGG or MetaCyc, so a group may be only a fragment of its pathway.

reaction | equation | compartment | EC | gene rule | PMID
ECOAH9ir: 2 Methylprop 2 enoyl CoA  2 Methylbut 2 enoyl CoA | H2O + Trans-2-Methylbut-2-enoyl-CoA ⇌ (S)-3-Hydroxy-2-methylbutyryl-CoA | cytosol | 4.2.1.17 | RUM_RS10655 [WP_015559114_1] | -
HACD9: 3 hydroxyacyl CoA dehydrogenase  2 Methylacetoacetyl CoA | Nicotinamide adenine dinucleotide + (S)-3-Hydroxy-2-methylbutyryl-CoA ⇌ H+ + Nicotinamide adenine dinucleotide - reduced + 2-Methyl-3-acetoacetyl-CoA | cytosol | 1.1.1.35 | - | -
MACCOAT: 2-Methylacetyl-CoA thiolase | Coenzyme A + 2-Methyl-3-acetoacetyl-CoA → Acetyl-CoA + Propanoyl-CoA | cytosol | 2.3.1.9 | - | -